One subsystem of Generated by homology with MetaCyc database (JunGeng/Microbiota-D3), a genome-scale metabolic model of Haemophilus parainfluenzae ATCC 33392: 3 reactions and 5 genes.

1. (S)-2-aceto-2-hydroxybutanoate synthase;acetohydroxybutanoate synthase;pyruvate:2-oxobutanoate acetaldehydetransferase (decarboxylating), EC 2.2.1.6
   2-oxobutanoate + H+ + pyruvate -> (S)-2-aceto-2-hydroxybutanoate + CO2  (system)
   Genes: ilvG or I6H57_RS03095 or ilvN

2. (R)-2,3-dihydroxy-3-methylpentanoate isomeroreductase;(R)-2,3-dihydroxy-3-methylpentanoate:NADP+ oxidoreductase (isomerizing), EC 1.1.1.86
   (S)-2-aceto-2-hydroxybutanoate + NADPH + H+ -> (R)-2,3-dihydroxy-3-methylpentanoate + NADP+  (system)
   Genes: ilvC

3. 2,3-dihydroxy-3-methylvalerate hydro-lyase;(R)-2,3-dihydroxy-3-methylpentanoate dehydratase;dihydroxy-acid dehydratase, EC 4.2.1.9
   (R)-2,3-dihydroxy-3-methylpentanoate -> (S)-3-methyl-2-oxopentanoate + H2O  (system)
   Genes: ilvD

Subsystem: L-isoleucine biosynthesis III